# Metabolic pathways - Thermosipho sp. 1063 (part 3 of 4)
KEGG pathway thp01100
Organism: Thermosipho sp. 1063 (Prokaryotes > Bacteria > Thermotogota > Thermosipho)
Projected from a reference pathway through KEGG orthologs, so not all of it need apply to this organism.

Further reactions:
- L-Glutamate <=> L-Glutamyl-tRNA(Glu). tRNA(Glu) + L-Glutamate + ATP <=> L-Glutamyl-tRNA(Glu) + Diphosphate + AMP (R05578, EC 6.1.1.24). Catalysed by nondiscriminating glutamyl-tRNA synthetase: BG95_01525, BG95_06685.
- Glyoxylate + L-Glutamate <=> 2-Oxoglutarate + Glycine. Glycine + 2-Oxoglutarate <=> Glyoxylate + L-Glutamate (R00372, EC 2.6.1.-). Catalysed by 2-aminoadipate transaminase: BG95_01720.
- Glyoxylate <=> Glycine. L-Alanine + Glyoxylate <=> Pyruvate + Glycine (R00369, EC 2.6.1.-). Catalysed by 2-aminoadipate transaminase: BG95_01720.
- Hydroxypyruvate <=> D-Glycerate. D-Glycerate + NADP+ <=> Hydroxypyruvate + NADPH + H+ (R01392, EC 1.1.1.81). Catalysed by hydroxypyruvate reductase: BG95_01730.
- Uridine <=> alpha-D-Ribose 1-phosphate. Uridine + Orthophosphate <=> Uracil + alpha-D-Ribose 1-phosphate (R01876, EC 2.4.2.2). Catalysed by pyrimidine-nucleoside phosphorylase: deoA (BG95_00755).
- D-Ribulose 1-phosphate <=> Glycerone phosphate. D-Ribulose 1-phosphate <=> Glycerone phosphate + Glycolaldehyde (R12696, EC 4.1.2.17). Catalysed by L-fuculose-phosphate aldolase: BG95_00850.
- L-Cystathionine <=> L-Homocysteine. L-Cystathionine + H2O <=> L-Homocysteine + Ammonia + Pyruvate (R01286, EC 4.4.1.13). Catalysed by cysteine-S-conjugate beta-lyase: BG95_07065.
- L-Homocysteine <=> L-Methionine. 5-Methyltetrahydrofolate + L-Homocysteine <=> Tetrahydrofolate + L-Methionine (R00946, EC 2.1.1.13). Catalysed by 5-methyltetrahydrofolate--homocysteine methyltransferase: BG95_04760.
- L-Leucine <=> 4-Methyl-2-oxopentanoate. L-Leucine + 2-Oxoglutarate <=> 4-Methyl-2-oxopentanoate + L-Glutamate (R01090, EC 2.6.1.42). Catalysed by branched-chain amino acid aminotransferase: BG95_03950.
- Oxaloacetate <=> L-Aspartate. L-Aspartate + 2-Oxoglutarate <=> Oxaloacetate + L-Glutamate (R00355, EC 2.6.1.1). Catalysed by aspartate aminotransferase: BG95_03280, BG95_07035.
- N-Acetyl-L-glutamate 5-semialdehyde <=> N-Acetylornithine. N-Acetylornithine + 2-Oxoglutarate <=> N-Acetyl-L-glutamate 5-semialdehyde + L-Glutamate (R02283, EC 2.6.1.11). Catalysed by acetylornithine/N-succinyldiaminopimelate aminotransferase: BG95_00955.
- Anthraniloyl-CoA <=> 2-Methylquinolin-4-ol. Anthraniloyl-CoA + 2 Malonyl-CoA <=> 2-Methylquinolin-4-ol + 3 CO2 + 3 CoA (R12049, EC 2.3.1.-). Catalysed by acyl carrier protein: BG95_02660, BG95_08210.
- Indoleglycerol phosphate <=> Indole. Indoleglycerol phosphate <=> Indole + D-Glyceraldehyde 3-phosphate (R02340, EC 4.2.1.20). Catalysed by tryptophan synthase beta chain: BG95_04605.
- 7,8-Dihydroneopterin 3'-triphosphate <=> 6-Carboxy-5,6,7,8-tetrahydropterin. 7,8-Dihydroneopterin 3'-triphosphate + H2O <=> 6-Carboxy-5,6,7,8-tetrahydropterin + Acetaldehyde + Triphosphate (R09959, EC 4.1.2.50). Catalysed by 6-pyruvoyltetrahydropterin/6-carboxytetrahydropterin synthase: BG95_07060.
- Shikimate <=> Shikimate 3-phosphate. ATP + Shikimate <=> ADP + Shikimate 3-phosphate (R02412, EC 2.7.1.71). Catalysed by shikimate kinase: BG95_02925.
- Thiamin monophosphate <=> Thiamine. Thiamin monophosphate + H2O <=> Thiamine + Orthophosphate (R02135, EC 3.1.3.1, 3.1.3.100). Catalysed by alkaline phosphatase: BG95_00895; ribosome biogenesis GTPase / thiamine phosphate phosphatase: BG95_08050.
- Thiamine <=> Thiamin diphosphate. ATP + Thiamine <=> AMP + Thiamin diphosphate (R00619, EC 2.7.6.2). Catalysed by thiamine pyrophosphokinase: BG95_01310.
- 5,6-Dihydrouracil <=> 3-Ureidopropionate. 5,6-Dihydrouracil + H2O <=> 3-Ureidopropionate (R02269, EC 3.5.2.2). Catalysed by dihydropyrimidinase: BG95_01760.
- (R)-5,6-Dihydrothymine <=> (R)-3-Ureidoisobutyrate. (R)-5,6-Dihydrothymine + H2O <=> (R)-3-Ureidoisobutyrate (R03055, EC 3.5.2.2). Catalysed by dihydropyrimidinase: BG95_01760.
- Dethiobiotin <=> Biotin. Dethiobiotin + Sulfur donor + 2 S-Adenosyl-L-methionine + 2 e- + 2 H+ <=> Biotin + 2 L-Methionine + 2 5'-Deoxyadenosine (R01078, EC 2.8.1.6). Catalysed by biotin synthase: BG95_08690.
- Starch <=> Maltodextrin. Starch + n H2O <=> (n+1) Maltodextrin (R11261, EC 3.2.1.68). Catalysed by isoamylase: BG95_06205.
- (Gal)1 (GlcNAc)2 (S)1 <=> (Gal)1 (GlcNAc)1 (S)1. G13074 + H2O <=> G01391 + N-Acetyl-D-glucosamine (R07809, EC 3.2.1.52). Catalysed by hexosaminidase: BG95_06970.
- (Gal)1 (GlcNAc)2 (S)2 <=> (Gal)1 (GlcNAc)1 (S)1. G13073 + H2O <=> G01391 + N-Acetyl-D-glucosamine 6-sulfate (R07810, EC 3.2.1.52). Catalysed by hexosaminidase: BG95_06970.
- S-Adenosyl-L-homocysteine <=> S-Ribosyl-L-homocysteine. S-Adenosyl-L-homocysteine + H2O <=> S-Ribosyl-L-homocysteine + Adenine (R00194, EC 3.2.2.9). Catalysed by adenosylhomocysteine nucleosidase: BG95_03185.
- 7,8-Dihydroneopterin 3'-triphosphate <=> 6-Pyruvoyltetrahydropterin. 7,8-Dihydroneopterin 3'-triphosphate <=> 6-Pyruvoyltetrahydropterin + Triphosphate (R04286, EC 4.2.3.12). Catalysed by 6-pyruvoyltetrahydropterin/6-carboxytetrahydropterin synthase: BG95_07060.
- Glycine + NAD+ <=> ADP-5-ethyl-4-methylthiazole-2-carboxylate. NAD+ + Glycine + Hydrogen sulfide <=> Nicotinamide + ADP-5-ethyl-4-methylthiazole-2-carboxylate + 3 H2O (R12026, EC 2.4.2.59). Catalysed by sulfide-dependent adenosine diphosphate thiazole synthase: BG95_08660.
- Ammonia <=> L-Glutamine. ATP + L-Glutamate + Ammonia <=> ADP + Orthophosphate + L-Glutamine (R00253, EC 6.3.1.2). Catalysed by glutamine synthetase: BG95_05700, BG95_08875.
- Carbamoyl phosphate <=> L-Citrulline. Carbamoyl phosphate + L-Ornithine <=> Orthophosphate + L-Citrulline (R01398, EC 2.1.3.3). Catalysed by ornithine carbamoyltransferase: BG95_00495.
- Indoleglycerol phosphate <=> L-Tryptophan. L-Serine + Indoleglycerol phosphate <=> L-Tryptophan + D-Glyceraldehyde 3-phosphate + H2O (R02722, EC 4.2.1.20). Catalysed by tryptophan synthase beta chain: BG95_04605.
- (2R)-O-Phospho-3-sulfolactate <=> (2R)-3-Sulfolactate. (2R)-O-Phospho-3-sulfolactate + H2O <=> (2R)-3-Sulfolactate + Orthophosphate (R05789, EC 3.1.3.71). Catalysed by 2-phosphosulfolactate phosphatase: BG95_03285.
- L-Tyrosine <=> 3-(4-Hydroxyphenyl)pyruvate. L-Tyrosine + 2-Oxoglutarate <=> 3-(4-Hydroxyphenyl)pyruvate + L-Glutamate (R00734, EC 2.6.1.1, 2.6.1.9). Catalysed by aspartate aminotransferase: BG95_03280, BG95_07035; histidinol-phosphate aminotransferase: BG95_05075.
- O-Phospho-L-homoserine <=> L-Threonine. O-Phospho-L-homoserine + H2O <=> L-Threonine + Orthophosphate (R01466, EC 4.2.3.1). Catalysed by threonine synthase: BG95_07390.
- L-Serine <=> Pyruvate. L-Serine <=> Pyruvate + Ammonia (R00220, EC 4.3.1.17). Catalysed by L-serine dehydratase: BG95_02780, BG95_02785.
- D-Glucose 1-phosphate <=> dTDP-glucose. dTTP + D-Glucose 1-phosphate <=> Diphosphate + dTDP-glucose (R02328, EC 2.7.7.24). Catalysed by glucose-1-phosphate thymidylyltransferase: BG95_04695.
- Decaprenol phosphate + UDP-N-acetyl-D-glucosamine <=> GlcNAc-pyrophosphoryldecaprenol. UDP-N-acetyl-D-glucosamine + Decaprenol phosphate <=> UMP + GlcNAc-pyrophosphoryldecaprenol (R12075, EC 2.7.8.35). Catalysed by UDP-GlcNAc:undecaprenyl-phosphate/decaprenyl-phosphate GlcNAc-1-phosphate transferase: BG95_02825, BG95_03910.
- 1D-myo-Inositol 3-phosphate <=> myo-Inositol. 1D-myo-Inositol 3-phosphate + H2O <=> myo-Inositol + Orthophosphate (R01187, EC 3.1.3.25). Catalysed by myo-inositol-1(or 4)-monophosphatase: BG95_06675.
- 1-Acyl-sn-glycerol 3-phosphate <=> Phosphatidate. Phosphatidate + CoA <=> 1-Acyl-sn-glycerol 3-phosphate + Acyl-CoA (R02241, EC 2.3.1.51). Catalysed by 1-acyl-sn-glycerol-3-phosphate acyltransferase: BG95_01840.
- Octanoyl-[acp] <=> [Glycine cleavage system H]-N6-octanoyl-L-lysine. Octanoyl-[acp] + Glycine cleavage system H <=> [Glycine cleavage system H]-N6-octanoyl-L-lysine + Acyl-carrier protein (R12428, EC 2.3.1.181). Catalysed by lipoyl(octanoyl) transferase: BG95_02520.
- Phenylpyruvate <=> L-Phenylalanine. L-Phenylalanine + 2-Oxoglutarate <=> Phenylpyruvate + L-Glutamate (R00694, EC 2.6.1.1, 2.6.1.9). Catalysed by aspartate aminotransferase: BG95_03280, BG95_07035; histidinol-phosphate aminotransferase: BG95_05075.
- alpha-D-Glucose 6-phosphate <=> D-Glucose 1-phosphate. D-Glucose 1-phosphate <=> alpha-D-Glucose 6-phosphate (R00959, EC 5.4.2.2). Catalysed by phosphoglucomutase: BG95_04640.
- Phosphatidate <=> CDP-diacylglycerol. CTP + Phosphatidate <=> Diphosphate + CDP-diacylglycerol (R01799, EC 2.7.7.41). Catalysed by phosphatidate cytidylyltransferase: BG95_07165.
- L-Ornithine <=> D-Ornithine (R00672, EC 5.1.1.12). Catalysed by ornithine racemase: BG95_01455.
- L-Ornithine <=> Putrescine. L-Ornithine <=> Putrescine + CO2 (R00670, EC 4.1.1.17). Catalysed by ornithine decarboxylase: BG95_07435.
- UDP-N-acetyl-alpha-D-glucosamine <=> UDP-N-acetyl-D-mannosamine (R00420, EC 5.1.3.14). Catalysed by UDP-N-acetylglucosamine 2-epimerase (non-hydrolysing): BG95_04970.
- Ubiquinone + NADH + H+ => Ubiquinol + NAD+. Ubiquinone + NADH + H+ + 4 H+ <=> Ubiquinol + NAD+ + 4 H+ (R11945, EC 7.1.1.2). Catalysed by NADH-quinone oxidoreductase subunit B: BG95_06895; NADH-quinone oxidoreductase subunit C: BG95_06900; NADH-quinone oxidoreductase subunit D: BG95_06905; NADH-quinone oxidoreductase subunit E: BG95_06650, BG95_06665; NADH-quinone oxidoreductase subunit F: BG95_06655; NADH-quinone oxidoreductase subunit H: BG95_06890.
- D-Ribose 5-phosphate <=> 5-Phospho-alpha-D-ribose 1-diphosphate. ATP + D-Ribose 5-phosphate <=> AMP + 5-Phospho-alpha-D-ribose 1-diphosphate (R01049, EC 2.7.6.1). Catalysed by ribose-phosphate pyrophosphokinase: BG95_01960.
- D-Ribose 5-phosphate + D-Glyceraldehyde 3-phosphate + L-Glutamine <=> Pyridoxal phosphate. D-Ribose 5-phosphate + D-Glyceraldehyde 3-phosphate + L-Glutamine <=> Pyridoxal phosphate + L-Glutamate + 3 H2O + Orthophosphate (R10089, EC 4.3.3.6). Catalysed by pyridoxal 5'-phosphate synthase pdxS subunit: BG95_00840; pyridoxal 5'-phosphate synthase pdxT subunit: BG95_00835.
- 2-Oxoadipate <=> Glutaryl-CoA. 2-Oxoadipate + CoA + NAD+ <=> Glutaryl-CoA + CO2 + NADH + H+ (R01933, EC 1.2.1.-). Catalysed by dihydrolipoyl dehydrogenase: BG95_04310.
- Malonyl-[acyl-carrier protein] + Hexadecanoyl-[acp] <=> 3-Oxostearoyl-[acp]. Hexadecanoyl-[acp] + Malonyl-[acyl-carrier protein] <=> 3-Oxostearoyl-[acp] + Acyl-carrier protein + CO2 (R07762, EC 2.3.1.179). Catalysed by 3-oxoacyl-[acyl-carrier-protein] synthase II: BG95_08365.
- 3-Oxostearoyl-[acp] <=> (3R)-3-Hydroxyoctadecanoyl-[acyl-carrier protein]. 3-Oxostearoyl-[acp] + NADPH + H+ <=> (3R)-3-Hydroxyoctadecanoyl-[acyl-carrier protein] + NADP+ (R07763, EC 1.1.1.100). Catalysed by 3-oxoacyl-[acyl-carrier protein] reductase: BG95_00730.
- (3R)-3-Hydroxyoctadecanoyl-[acyl-carrier protein] <=> (2E)-Octadecenoyl-[acp]. (3R)-3-Hydroxyoctadecanoyl-[acyl-carrier protein] <=> (2E)-Octadecenoyl-[acp] + H2O (R07764, EC 2.3.1.-, 4.2.1.-). Catalysed by 3-hydroxyacyl-[acyl-carrier-protein] dehydratase: BG95_08360.
- (2E)-Octadecenoyl-[acp] <=> Octadecanoyl-[acyl-carrier protein]. (2E)-Octadecenoyl-[acp] + NADH + H+ <=> Octadecanoyl-[acyl-carrier protein] + NAD+ (R07765, EC 1.3.1.9). Catalysed by enoyl-[acyl-carrier protein] reductase II: BG95_08355.
- Pantetheine 4'-phosphate <=> Dephospho-CoA. Dephospho-CoA + H2O <=> Pantetheine 4'-phosphate + AMP (R03036, EC 3.6.1.9). Catalysed by nucleoside triphosphate diphosphatase: BG95_08115.
- Butanoyl-CoA <=> Acetoacetyl-CoA. Butanoyl-CoA + Acetoacetate <=> Butanoic acid + Acetoacetyl-CoA (R01365, EC 2.8.3.9). Catalysed by acetate CoA/acetoacetate CoA-transferase alpha subunit: BG95_06505; acetate CoA/acetoacetate CoA-transferase beta subunit: BG95_06500.
- Acetoacetyl-CoA <=> Acetoacetate. Acetoacetyl-CoA + Acetate <=> Acetoacetate + Acetyl-CoA (R01359, EC 2.8.3.8). Catalysed by acetate CoA/acetoacetate CoA-transferase alpha subunit: BG95_06505; acetate CoA/acetoacetate CoA-transferase beta subunit: BG95_06500.
- Propanoyl-CoA <=> Propanoyl phosphate. Propanoyl-CoA + Orthophosphate <=> Propanoyl phosphate + CoA (R00921, EC 2.3.1.8). Catalysed by putative phosphotransacetylase: BG95_04445.
- Fumarate <=> L-Aspartate. L-Aspartate <=> Fumarate + Ammonia (R00490, EC 4.3.1.1). Catalysed by aspartate ammonia-lyase: BG95_07545.
- L-Glutamate <=> L-Glutamine. L-Glutamine + H2O <=> L-Glutamate + Ammonia (R00256, EC 3.5.1.2). Catalysed by phosphoribosylformylglycinamidine synthase subunit PurQ / glutaminase: BG95_07000.
- L-Glutamate <=> D-Glutamate (R00260, EC 5.1.1.3). Catalysed by glutamate racemase: BG95_07605.
- 2-Oxoglutarate <=> L-Glutamate. 2 L-Glutamate + NADP+ <=> L-Glutamine + 2-Oxoglutarate + NADPH + H+ (R00114, EC 1.4.1.13). Catalysed by glutamate synthase (NADPH) small chain: BG95_06510, BG95_06910.
- 2-Oxoglutarate <=> L-Glutamate. L-Glutamate + NAD+ + H2O <=> 2-Oxoglutarate + Ammonia + NADH + H+ (R00243, EC 1.4.1.3). Catalysed by glutamate dehydrogenase (NAD(P)+): BG95_02655.
- (4R)-4-Hydroxy-2-oxoglutarate <=> L-erythro-4-Hydroxyglutamate. L-erythro-4-Hydroxyglutamate + 2-Oxoglutarate <=> (4R)-4-Hydroxy-2-oxoglutarate + L-Glutamate (R05052, EC 2.6.1.1). Catalysed by aspartate aminotransferase: BG95_03280, BG95_07035.
- L-Serine + Glyoxylate <=> Glycine + Hydroxypyruvate. L-Serine + Pyruvate <=> Hydroxypyruvate + L-Alanine (R00585, EC 2.6.1.51). Catalysed by serine---pyruvate transaminase: BG95_01725.
- Glycine <=> L-2-Amino-3-oxobutanoic acid. Acetyl-CoA + Glycine <=> CoA + L-2-Amino-3-oxobutanoic acid (R00371, EC 2.3.1.29). Catalysed by glycine C-acetyltransferase: BG95_07505.
- Glycine <=> L-Threonine. L-Threonine <=> Glycine + Acetaldehyde (R00751, EC 4.1.2.48). Catalysed by threonine aldolase: BG95_01270.
- L-Threonine <=> L-2-Amino-3-oxobutanoic acid. L-Threonine + NAD+ <=> L-2-Amino-3-oxobutanoic acid + NADH + H+ (R01465, EC 1.1.1.103). Catalysed by threonine 3-dehydrogenase: tdh (BG95_07510).
- Ammonia <=> Hydroxylamine. Ammonia + NAD+ + H2O <=> Hydroxylamine + NADH + H+ (R00143, EC 1.7.99.1). Catalysed by hydroxylamine reductase: BG95_04655.
- Ammonia <=> Carbamoyl phosphate. ATP + Ammonia + HCO3- <=> ADP + Carbamoyl phosphate + H2O (R00150, EC 2.7.2.2). Catalysed by carbamate kinase: BG95_01175.
- Pyruvate <=> L-Cysteine. L-Cysteine + H2O <=> Hydrogen sulfide + Pyruvate + Ammonia (R00782, EC 4.4.1.13). Catalysed by cysteine-S-conjugate beta-lyase: BG95_07065.
- L-Cystine <=> Thiocysteine. L-Cystine + H2O <=> Pyruvate + Ammonia + Thiocysteine (R02408, EC 4.4.1.13). Catalysed by cysteine-S-conjugate beta-lyase: BG95_07065.
- L-Cysteate <=> 3-Sulfopyruvate. L-Cysteate + 2-Oxoglutarate <=> 3-Sulfopyruvate + L-Glutamate (R02433, EC 2.6.1.1). Catalysed by aspartate aminotransferase: BG95_03280, BG95_07035.
- D-Alanine <=> D-Alanyl-D-alanine. ATP + 2 D-Alanine <=> ADP + Orthophosphate + D-Alanyl-D-alanine (R01150, EC 6.3.2.4). Catalysed by D-alanine-D-alanine ligase: BG95_03190.
- 3-Sulfinylpyruvate <=> 3-Sulfino-L-alanine. 3-Sulfino-L-alanine + 2-Oxoglutarate <=> 3-Sulfinylpyruvate + L-Glutamate (R02619, EC 2.6.1.1). Catalysed by aspartate aminotransferase: BG95_03280, BG95_07035.
- Mercaptopyruvate <=> L-Cysteine. L-Cysteine + 2-Oxoglutarate <=> Mercaptopyruvate + Glutamate (R00896, EC 2.6.1.1). Catalysed by aspartate aminotransferase: BG95_03280, BG95_07035.
- Phosphoenolpyruvate <=> Pyruvate. Nucleoside triphosphate + Pyruvate <=> NDP + Phosphoenolpyruvate (R02320, EC 2.7.1.40). Catalysed by pyruvate kinase: BG95_05460.
- Oxaloacetate <=> Pyruvate. Oxaloacetate + 2 Sodium cation <=> Pyruvate + CO2 + 2 Sodium cation (R12212, EC 7.2.4.2). Catalysed by oxaloacetate decarboxylase (Na+ extruding) subunit alpha: BG95_00865; carboxybiotin decarboxylase: BG95_01030.
- Glyoxylate <=> Glycolate. Glycolate + NAD+ <=> Glyoxylate + NADH + H+ (R00717, EC 1.1.1.26). Catalysed by glyoxylate reductase: BG95_05210.
- 2-Oxoglutarate <=> Succinyl-CoA. 2-Oxoglutarate + CoA + NAD+ <=> Succinyl-CoA + CO2 + NADH + H+ (R08549, EC 1.2.1.105). Catalysed by dihydrolipoyl dehydrogenase: BG95_04310.
- D-Glutamate <=> D-Glutamine. D-Glutamine + H2O <=> D-Glutamate + Ammonia (R01579, EC 3.5.1.2). Catalysed by phosphoribosylformylglycinamidine synthase subunit PurQ / glutaminase: BG95_07000.
- 5'-Methylthioadenosine <=> 5'-S-Methyl-5'-thioinosine. 5'-Methylthioadenosine + H2O <=> 5'-S-Methyl-5'-thioinosine + Ammonia (R09660, EC 3.5.4.31). Catalysed by 5-methylthioadenosine/S-adenosylhomocysteine deaminase: BG95_08465.
- 2-Phenylacetamide <=> Phenylacetic acid. 2-Phenylacetamide + H2O <=> Phenylacetic acid + Ammonia (R02540, EC 3.5.1.4). Catalysed by amidase: BG95_00645.
- Mandelonitrile <=> Prunasin. Prunasin + H2O <=> Mandelonitrile + D-Glucose (R02558, EC 3.2.1.21). Catalysed by beta-glucosidase: BG95_08890.
- Prunasin <=> Amygdalin. Prunasin + D-Glucose <=> Amygdalin + H2O (R02985, EC 3.2.1.21). Catalysed by beta-glucosidase: BG95_08890.
- Quercetin <=> Isoquercitrin. Isoquercitrin + H2O <=> Quercetin + beta-D-Glucose (R13065, EC 3.2.1.21). Catalysed by beta-glucosidase: BG95_08890.
- Itaconate <=> Itaconyl-CoA. ATP + Itaconate + CoA <=> ADP + Orthophosphate + Itaconyl-CoA (R02404, EC 6.2.1.5). Catalysed by succinyl-CoA synthetase alpha subunit: BG95_00910; succinyl-CoA synthetase beta subunit: BG95_00905.
- Glycerone phosphate <=> Methylglyoxal. Glycerone phosphate <=> Methylglyoxal + Orthophosphate (R01016, EC 4.2.3.3). Catalysed by methylglyoxal synthase: BG95_06085.
- D-Fructose 6-phosphate <=> D-Fructose 1,6-bisphosphate. Diphosphate + D-Fructose 6-phosphate <=> Orthophosphate + D-Fructose 1,6-bisphosphate (R00764, EC 2.7.1.90). Catalysed by ATP-dependent phosphofructokinase / diphosphate-dependent phosphofructokinase: BG95_01050, BG95_05020.
- GTP <=> GMP. GTP + H2O <=> GMP + Diphosphate (R00426, EC 3.6.1.9). Catalysed by nucleoside triphosphate diphosphatase: BG95_08115.
- GTP <=> Guanosine 3'-diphosphate 5'-triphosphate. ATP + GTP <=> AMP + Guanosine 3'-diphosphate 5'-triphosphate (R00429, EC 2.7.6.5). Catalysed by GTP diphosphokinase / guanosine-3',5'-bis(diphosphate) 3'-diphosphatase: BG95_07350.
- Guanosine 3',5'-bis(diphosphate) <=> GDP. Guanosine 3',5'-bis(diphosphate) + H2O <=> GDP + Diphosphate (R00336, EC 3.1.7.2). Catalysed by GTP diphosphokinase / guanosine-3',5'-bis(diphosphate) 3'-diphosphatase: BG95_07350.
- GDP <=> GTP. GTP + Pyruvate <=> GDP + Phosphoenolpyruvate (R00430, EC 2.7.1.40). Catalysed by pyruvate kinase: BG95_05460.
- GTP <=> 3',5'-Cyclic GMP. GTP <=> 3',5'-Cyclic GMP + Diphosphate (R00434, EC 4.6.1.1). Catalysed by adenylate cyclase: BG95_02750.
- Guanine <=> GMP. GMP + Diphosphate <=> Guanine + 5-Phospho-alpha-D-ribose 1-diphosphate (R01229, EC 2.4.2.8). Catalysed by hypoxanthine phosphoribosyltransferase: BG95_08325.
- Xanthine <=> Xanthosine 5'-phosphate. Xanthosine 5'-phosphate + Diphosphate <=> Xanthine + 5-Phospho-alpha-D-ribose 1-diphosphate (R02142, EC 2.4.2.8). Catalysed by hypoxanthine phosphoribosyltransferase: BG95_08325.
- Xanthosine 5'-phosphate <=> Xanthosine. Xanthosine 5'-phosphate + H2O <=> Xanthosine + Orthophosphate (R02719, EC 3.1.3.5). Catalysed by 5'/3'-nucleotidase: BG95_04360; 5'-nucleotidase / UDP-sugar diphosphatase: BG95_01810.
- Xanthosine <=> Xanthine. Xanthosine + Orthophosphate <=> Xanthine + alpha-D-Ribose 1-phosphate (R02297, EC 2.4.2.1). Catalysed by purine-nucleoside phosphorylase: BG95_04440, BG95_08155.
- dGTP <=> dGMP. dGTP + H2O <=> dGMP + Diphosphate (R01855, EC 3.6.1.-). Catalysed by XTP/dITP diphosphohydrolase: BG95_02055.
- Deoxyguanosine <=> dGMP. dGMP + H2O <=> Deoxyguanosine + Orthophosphate (R01968, EC 3.1.3.5). Catalysed by 5'/3'-nucleotidase: BG95_04360; 5'-nucleotidase / UDP-sugar diphosphatase: BG95_01810.
- Deoxyguanosine <=> Guanine. Deoxyguanosine + Orthophosphate <=> Guanine + 2-Deoxy-D-ribose 1-phosphate (R01969, EC 2.4.2.1). Catalysed by purine-nucleoside phosphorylase: BG95_04440, BG95_08155.
- GTP <=> dGTP. GTP + Formate <=> dGTP + CO2 + H2O (R11633, EC 1.1.98.6). Catalysed by ribonucleoside-triphosphate reductase (formate): BG95_03570.
- Dihydrofolate <=> Folate. Dihydrofolate + NAD+ <=> Folate + NADH + H+ (R02235, EC 1.5.1.3). Catalysed by dihydrofolate reductase: BG95_03835.
- Folate <=> Tetrahydrofolate. Tetrahydrofolate + 2 NAD+ <=> Folate + 2 NADH + 2 H+ (R00937, EC 1.5.1.3). Catalysed by dihydrofolate reductase: BG95_03835.
- Tetrahydrofolate <=> Folinic acid. Folinic acid + L-Glutamate <=> Tetrahydrofolate + N-Formyl-L-glutamate (R03189, EC 2.1.2.5). Catalysed by glutamate formiminotransferase / 5-formyltetrahydrofolate cyclo-ligase: BG95_06670.
- Folinic acid <=> 5,10-Methenyltetrahydrofolate. ATP + Folinic acid + H+ <=> ADP + Orthophosphate + 5,10-Methenyltetrahydrofolate (R02301, EC 6.3.3.2). Catalysed by glutamate formiminotransferase / 5-formyltetrahydrofolate cyclo-ligase: BG95_06670.
- Tetrahydrofolate <=> 10-Formyltetrahydrofolate. L-Methionyl-tRNA + 10-Formyltetrahydrofolate <=> Tetrahydrofolate + N-Formylmethionyl-tRNA (R03940, EC 2.1.2.9). Catalysed by methionyl-tRNA formyltransferase: BG95_02300.
- Tetrahydrofolate <=> 5,10-Methenyltetrahydrofolate. 5'-Phosphoribosylglycinamide + 5,10-Methenyltetrahydrofolate + H2O <=> 5'-Phosphoribosyl-N-formylglycinamide + Tetrahydrofolate (R04326, EC 2.1.2.2). Catalysed by phosphoribosylglycinamide formyltransferase 1: BG95_03340.
- Folate <=> Tetrahydrofolate. Tetrahydrofolate + 2 NADP+ <=> Folate + 2 NADPH + 2 H+ (R00940, EC 1.5.1.3). Catalysed by dihydrofolate reductase: BG95_03835.
- Dihydrofolate <=> Folate. Dihydrofolate + NADP+ <=> Folate + NADPH + H+ (R02236, EC 1.5.1.3). Catalysed by dihydrofolate reductase: BG95_03835.
- Adenosine <=> Adenine. Adenosine + Orthophosphate <=> Adenine + alpha-D-Ribose 1-phosphate (R01561, EC 2.4.2.1). Catalysed by purine-nucleoside phosphorylase: BG95_04440, BG95_08155; purine-nucleoside/S-methyl-5'-thioadenosine phosphorylase / adenosine deaminase: BG95_08910.
- AMP <=> Adenine. AMP + Diphosphate <=> Adenine + 5-Phospho-alpha-D-ribose 1-diphosphate (R00190, EC 2.4.2.7). Catalysed by adenine phosphoribosyltransferase: BG95_00765.
- ATP <=> AMP. ATP + H2O <=> AMP + Diphosphate (R00087, EC 3.6.1.9). Catalysed by nucleoside triphosphate diphosphatase: BG95_08115.
- ATP <=> 3',5'-Cyclic AMP. ATP <=> 3',5'-Cyclic AMP + Diphosphate (R00089, EC 4.6.1.1). Catalysed by adenylate cyclase: BG95_02750.
- dATP <=> dADP. dATP + Pyruvate <=> dADP + Phosphoenolpyruvate (R01138, EC 2.7.1.40). Catalysed by pyruvate kinase: BG95_05460.
- dADP <=> dAMP. ATP + dAMP <=> ADP + dADP (R01547, EC 2.7.4.3). Catalysed by adenylate kinase: BG95_05620.
- dAMP <=> Deoxyadenosine. dAMP + H2O <=> Deoxyadenosine + Orthophosphate (R02088, EC 3.1.3.5). Catalysed by 5'/3'-nucleotidase: BG95_04360; 5'-nucleotidase / UDP-sugar diphosphatase: BG95_01810.
- Deoxyadenosine <=> Adenine. Deoxyadenosine + Orthophosphate <=> Adenine + 2-Deoxy-D-ribose 1-phosphate (R02557, EC 2.4.2.1). Catalysed by purine-nucleoside phosphorylase: BG95_04440, BG95_08155.
- ATP <=> dATP. ATP + Formate <=> dATP + CO2 + H2O (R11634, EC 1.1.98.6). Catalysed by ribonucleoside-triphosphate reductase (formate): BG95_03570.
- L-Methionine <=> L-Methionine S-oxide. L-Methionine + Thioredoxin disulfide + H2O <=> L-Methionine S-oxide + Thioredoxin (R02025, EC 1.8.4.14). Catalysed by L-methionine (R)-S-oxide reductase: BG95_07650.
- Cob(I)yrinate a,c diamide <=> Adenosyl cobyrinate a,c diamide. Cob(I)yrinate a,c diamide + ATP <=> Adenosyl cobyrinate a,c diamide + Triphosphate (R05220, EC 2.5.1.17). Catalysed by cob(I)alamin adenosyltransferase: BG95_00315; cob(I)alamin adenosyltransferase: BG95_05080.
- 1-(5'-Phosphoribosyl)-5-amino-4-imidazolecarboxamide <=> 5-Amino-4-imidazolecarboxyamide. 1-(5'-Phosphoribosyl)-5-amino-4-imidazolecarboxamide + Diphosphate <=> 5-Amino-4-imidazolecarboxyamide + 5-Phospho-alpha-D-ribose 1-diphosphate (R04378, EC 2.4.2.7). Catalysed by adenine phosphoribosyltransferase: BG95_00765.
- Hypoxanthine <=> Adenine. Adenine + H2O <=> Hypoxanthine + Ammonia (R01244, EC 3.5.4.2). Catalysed by adenine deaminase: BG95_00090.
- Hypoxanthine <=> Deoxyinosine. Deoxyinosine + Orthophosphate <=> Hypoxanthine + 2-Deoxy-D-ribose 1-phosphate (R02748, EC 2.4.2.1). Catalysed by purine-nucleoside phosphorylase: BG95_04440, BG95_08155.
- IMP <=> Hypoxanthine. IMP + Diphosphate <=> Hypoxanthine + 5-Phospho-alpha-D-ribose 1-diphosphate (R01132, EC 2.4.2.8). Catalysed by hypoxanthine phosphoribosyltransferase: BG95_08325.
- Dimethylallyl diphosphate <=> tRNA containing 6-isopentenyladenosine. Dimethylallyl diphosphate + tRNA adenine <=> Diphosphate + tRNA containing 6-isopentenyladenosine (R01122, EC 2.5.1.75). Catalysed by tRNA dimethylallyltransferase: BG95_07745.
- 2-Oxobutanoate <=> Propanoyl-CoA. 2 Oxidized ferredoxin + 2-Oxobutanoate + CoA <=> 2 Reduced ferredoxin + Propanoyl-CoA + CO2 + 2 H+ (R01199, EC 1.2.7.1). Catalysed by pyruvate ferredoxin oxidoreductase alpha subunit: porA; pyruvate ferredoxin oxidoreductase beta subunit: BG95_02815; pyruvate ferredoxin oxidoreductase delta subunit: BG95_02805; pyruvate ferredoxin oxidoreductase gamma subunit: BG95_02800.
- D-Fructose <=> D-Fructose 6-phosphate. ATP + D-Fructose <=> ADP + D-Fructose 6-phosphate (R00760, EC 2.7.1.4). Catalysed by fructokinase: BG95_06135.
- D-Fructose 1-phosphate <=> Glycerone phosphate. D-Fructose 1-phosphate <=> Glycerone phosphate + D-Glyceraldehyde (R02568, EC 4.1.2.13). Catalysed by fructose-bisphosphate aldolase, class II: kbaY.
- D-Fructose 1-phosphate <=> D-Fructose 1,6-bisphosphate. ATP + D-Fructose 1-phosphate <=> ADP + D-Fructose 1,6-bisphosphate (R13203, EC 2.7.1.56). Catalysed by 1-phosphofructokinase: BG95_03965.
- beta-D-Glucose <=> beta-D-Glucose 6-phosphate. ATP + beta-D-Glucose <=> ADP + beta-D-Glucose 6-phosphate (R01600, EC 2.7.1.2). Catalysed by glucokinase: BG95_06525.
- CTP <=> CMP. CTP + H2O <=> CMP + Diphosphate (R00515, EC 3.6.1.9, 3.6.1.-). Catalysed by nucleoside triphosphate diphosphatase: BG95_08115; nucleoside triphosphate pyrophosphatase: BG95_02190.
- CMP <=> Cytidine. CMP + H2O <=> Cytidine + Orthophosphate (R00511, EC 3.1.3.5). Catalysed by 5'/3'-nucleotidase: BG95_04360; 5'-nucleotidase / UDP-sugar diphosphatase: BG95_01810.
- Cytidine <=> Uridine. Cytidine + H2O <=> Uridine + Ammonia (R01878, EC 3.5.4.5). Catalysed by cytidine deaminase: BG95_08065.
- Uracil <=> Pseudouridine 5'-phosphate. Uracil + D-Ribose 5-phosphate <=> Pseudouridine 5'-phosphate + H2O (R01055, EC 4.2.1.70). Catalysed by pseudouridylate synthase: BG95_07020.
- Cytidine <=> Cytosine. Cytidine + Orthophosphate <=> Cytosine + alpha-D-Ribose 1-phosphate (R02296, EC 2.4.2.2). Catalysed by pyrimidine-nucleoside phosphorylase: deoA.
- CMP <=> Cytidine. ATP + Cytidine <=> ADP + CMP (R00513, EC 2.7.1.48). Catalysed by uridine kinase: BG95_00260, BG95_04150, BG95_07570.
- CMP <=> Cytidine. UTP + Cytidine <=> UDP + CMP (R00516). Catalysed by uridine kinase: BG95_00260, BG95_04150, BG95_07570.
- CMP <=> Cytidine. GTP + Cytidine <=> GDP + CMP (R00517, EC 2.7.1.48). Catalysed by uridine kinase: BG95_00260, BG95_04150, BG95_07570.
- CMP <=> Cytidine. dATP + Cytidine <=> dADP + CMP (R01548). Catalysed by uridine kinase: BG95_00260, BG95_04150, BG95_07570.
- CMP <=> Cytidine. dGTP + Cytidine <=> dGDP + CMP (R02091). Catalysed by uridine kinase: BG95_00260, BG95_04150, BG95_07570.
- CMP <=> Cytidine. dCTP + Cytidine <=> dCDP + CMP (R02371). Catalysed by uridine kinase: BG95_00260, BG95_04150, BG95_07570.
- CMP <=> Cytidine. dUTP + Cytidine <=> dUDP + CMP (R02372). Catalysed by uridine kinase: BG95_00260, BG95_04150, BG95_07570.
- CDP <=> CMP. ATP + CMP <=> ADP + CDP (R00512, EC 2.7.4.25). Catalysed by CMP/dCMP kinase: BG95_08810.
- dUDP <=> dUMP. ATP + dUMP <=> ADP + dUDP (R02098, EC 2.7.4.9). Catalysed by dTMP kinase: BG95_05420.
- dUMP <=> dCMP. dCMP + H2O <=> dUMP + Ammonia (R01663, EC 3.5.4.12). Catalysed by dCMP deaminase: BG95_00275.
- dUTP <=> UTP. UTP + Formate <=> dUTP + CO2 + H2O (R11635, EC 1.1.98.6). Catalysed by ribonucleoside-triphosphate reductase (formate): BG95_03570.
- CTP <=> dCTP. CTP + Formate <=> dCTP + CO2 + H2O (R11636, EC 1.1.98.6). Catalysed by ribonucleoside-triphosphate reductase (formate): BG95_03570.
- L-Lysine <=> (3S)-3,6-Diaminohexanoate (R00461, EC 5.4.3.2). Catalysed by lysine 2,3-aminomutase: BG95_02095.
- (3S)-3,6-Diaminohexanoate <=> (3S,5S)-3,5-Diaminohexanoate (R03275, EC 5.4.3.3). Catalysed by beta-lysine 5,6-aminomutase alpha subunit: BG95_02115; beta-lysine 5,6-aminomutase beta subunit: BG95_02120.
- (3S,5S)-3,5-Diaminohexanoate <=> (S)-5-Amino-3-oxohexanoic acid. (3S,5S)-3,5-Diaminohexanoate + H2O + NAD+ <=> (S)-5-Amino-3-oxohexanoic acid + Ammonia + NADH + H+ (R03349, EC 1.4.1.11). Catalysed by L-erythro-3,5-diaminohexanoate dehydrogenase: BG95_02090.
- (S)-5-Amino-3-oxohexanoic acid <=> L-3-Aminobutyryl-CoA. (S)-5-Amino-3-oxohexanoic acid + Acetyl-CoA <=> L-3-Aminobutyryl-CoA + Acetoacetate (R10564, EC 2.3.1.247). Catalysed by 3-keto-5-aminohexanoate cleavage enzyme: BG95_02085.
- L-3-Aminobutyryl-CoA <=> Crotonoyl-CoA. L-3-Aminobutyryl-CoA <=> Crotonoyl-CoA + Ammonia (R03030, EC 4.3.1.14). Catalysed by 3-aminobutyryl-CoA ammonia-lyase: BG95_02080.
- 5-Aminopentanoate <=> D-Proline (R02825, EC 1.4.1.12). Catalysed by 2,4-diaminopentanoate dehydrogenase: BG95_05265.
- Glutaconyl-1-CoA <=> Crotonoyl-CoA. Glutaconyl-1-CoA <=> Crotonoyl-CoA + CO2 (R03028, EC 1.3.8.6, 7.2.4.5). Catalysed by carboxybiotin decarboxylase: BG95_01030.
- D-Lysine <=> (2R,5S)-2,5-Diaminohexanoate (R02852, EC 5.4.3.3). Catalysed by beta-lysine 5,6-aminomutase alpha subunit: BG95_02115; beta-lysine 5,6-aminomutase beta subunit: BG95_02120.
- (2R,5S)-2,5-Diaminohexanoate <=> 2-Amino-5-oxohexanoate. (2R,5S)-2,5-Diaminohexanoate + H2O + NAD+ <=> 2-Amino-5-oxohexanoate + Ammonia + NADH + H+ (R04687, EC 1.4.1.12). Catalysed by 2,4-diaminopentanoate dehydrogenase: BG95_05265.
- (2R,5S)-2,5-Diaminohexanoate <=> 2-Amino-5-oxohexanoate. (2R,5S)-2,5-Diaminohexanoate + H2O + NADP+ <=> 2-Amino-5-oxohexanoate + Ammonia + NADPH + H+ (R04688, EC 1.4.1.12). Catalysed by 2,4-diaminopentanoate dehydrogenase: BG95_05265.
- L-Serine <=> Dehydroalanine. L-Serine <=> Dehydroalanine + H2O (R00590, EC 4.3.1.17). Catalysed by L-serine dehydratase: BG95_02780, BG95_02785.
- L-Serine <=> 5,10-Methylenetetrahydromethanopterin. L-Serine + 5,6,7,8-Tetrahydromethanopterin <=> 5,10-Methylenetetrahydromethanopterin + Glycine + H2O (R09099, EC 2.1.2.1). Catalysed by glycine hydroxymethyltransferase: glyA.
- Chitobiose <=> N-Acetyl-D-glucosamine. Chitobiose + H2O <=> 2 N-Acetyl-D-glucosamine (R00022, EC 3.2.1.52). Catalysed by beta-N-acetylhexosaminidase: BG95_04850; hexosaminidase: BG95_06970.
- alpha-D-Ribose 1-phosphate <=> D-Ribose 5-phosphate (R01057, EC 5.4.2.2). Catalysed by phosphoglucomutase: BG95_04640.
- UMP <=> UTP. UTP + H2O <=> UMP + Diphosphate (R00662, EC 3.6.1.9, 3.6.1.-). Catalysed by nucleoside triphosphate diphosphatase: BG95_08115; nucleoside triphosphate pyrophosphatase: BG95_02190.
- UMP <=> Uridine. UMP + H2O <=> Uridine + Orthophosphate (R00963, EC 3.1.3.5). Catalysed by 5'/3'-nucleotidase: BG95_04360; 5'-nucleotidase / UDP-sugar diphosphatase: BG95_01810.
- UMP <=> Uracil. UMP + Diphosphate <=> Uracil + 5-Phospho-alpha-D-ribose 1-diphosphate (R00966, EC 2.4.2.9). Catalysed by uracil phosphoribosyltransferase: BG95_07725; pyrimidine operon attenuation protein / uracil phosphoribosyltransferase: BG95_07940.
- UMP <=> Uridine. UTP + Uridine <=> UDP + UMP (R00967). Catalysed by uridine kinase: BG95_00260, BG95_04150, BG95_07570.
- UMP <=> Uridine. GTP + Uridine <=> GDP + UMP (R00968, EC 2.7.1.48). Catalysed by uridine kinase: BG95_00260, BG95_04150, BG95_07570.
